TCA cycle VI (Helicobacter) in an organism or community that the file does not name
Subsystem of HB (cumbof/muODE), a genome-scale metabolic model of an organism or community that the file does not name. It holds 15 reactions and 3 genes.

1. (S)-malate hydro-lyase (fumarate-forming) (rxn00799_c0), EC 4.2.1.2
   L-Malate <-> H2O + Fumarate  (cytosol)
   Genes: DS996839_1_83

2. citrate hydroxymutase (rxn00973_c0), EC 4.2.1.3
   Citrate <-> Isocitrate  (cytosol)
   Genes: DS996837_1_48

3. Isocitrate:NADP+ oxidoreductase (decarboxylating) (rxn00198_c0), EC 1.1.1.42
   NADP + Isocitrate -> NADPH + 2-Oxoglutarate + CO2  (cytosol)
   Genes: DS996837_1_46

4. Isocitrate:NADP+ oxidoreductase (decarboxylating) (rxn01387_c0), EC 1.1.1.42
   NADP + Isocitrate <-> H+ + NADPH + Oxalosuccinate  (cytosol)
   Genes: DS996837_1_46

5. oxalosuccinate carboxy-lyase (2-oxoglutarate-forming) (rxn00199_c0), EC 1.1.1.42
   H+ + Oxalosuccinate -> 2-Oxoglutarate + CO2  (cytosol)
   Genes: DS996837_1_46

6. Isocitrate:NADP+ oxidoreductase (rxn15278_c0), EC 1.1.1.42
   NADP + D-threo-Isocitric acid <-> H+ + NADPH + Oxalosuccinate  (cytosol)
   Genes: DS996837_1_46

7. Isocitrate:NADP+ oxidoreductase (rxn15279_c0), EC 1.1.1.42
   NADP + D-erythro-Isocitric acid <-> H+ + NADPH + Oxalosuccinate  (cytosol)
   Genes: DS996837_1_46

8. isocitrate hydro-lyase (cis-aconitate-forming) (rxn01388_c0), EC 4.2.1.3
   Isocitrate <-> H2O + cis-Aconitate  (cytosol)
   Genes: DS996837_1_48

9. citrate hydro-lyase (cis-aconitate-forming) (rxn00974_c0), EC 4.2.1.3
   Citrate <-> H2O + cis-Aconitate  (cytosol)
   Genes: DS996837_1_48

10. isocitrate hydro-lyase (cis-aconitate-forming) (rxn15280_c0), EC 4.2.1.3
   D-threo-Isocitric acid <-> H2O + cis-Aconitate  (cytosol)
   Genes: DS996837_1_48

11. isocitrate hydro-lyase (cis-aconitate-forming) (rxn15281_c0), EC 4.2.1.3
   D-erythro-Isocitric acid <-> H2O + cis-Aconitate  (cytosol)
   Genes: DS996837_1_48

12. citrate hydroxymutase (rxn15171_c0), EC 4.2.1.3
   Citrate <-> D-threo-Isocitric acid  (cytosol)
   Genes: DS996837_1_48

13. Isocitrate:NADP+ oxidoreductase (decarboxylating) (rxn15022_c0), EC 1.1.1.42
   NADP + D-threo-Isocitric acid -> NADPH + 2-Oxoglutarate + CO2  (cytosol)
   Genes: DS996837_1_46

14. citrate hydroxymutase (rxn15172_c0), EC 4.2.1.3
   Citrate <-> D-erythro-Isocitric acid  (cytosol)
   Genes: DS996837_1_48

15. Isocitrate:NADP+ oxidoreductase (decarboxylating) (rxn15023_c0), EC 1.1.1.42
   NADP + D-erythro-Isocitric acid -> NADPH + 2-Oxoglutarate + CO2  (cytosol)
   Genes: DS996837_1_46

Genes: DS996837_1_46, DS996839_1_83, DS996837_1_48